Organism: Rattus norvegicus
Category: Metabolic

Description
A triglyceride (TG, triacylglycerol, TAG, or triacylglyceride) is an ester derived from glycerol and three fatty acids. Triglycerides are the main constituents of body fat in humans and other animals, as well as vegetable fat. They are also present in the blood to enable the bidirectional transference of adipose fat and blood glucose from the liver, and are a major component of human skin oils (Wikipedia). De novo biosynthesis of triglycerides is also known as the phosphatidic acid pathway, and it is mainly associated with the liver and adipose tissue. All membrane-localized enzymes are coloured dark green in the image. First, dihydroxyacetone phosphate (or glycerone phosphate) from glycolysis is used by the cytosolic enzyme glycerol-3-phosphate dehydrogenase [NAD(+)] to synthesize sn-glycerol 3-phosphate. Second, the mitochondrial outer membrane enzyme glycerol-3-phosphate acyltransferase esterifies an acyl-group to the sn-1 position of sn-glycerol 3-phosphate to form 1-acyl-sn-glycerol 3-phosphate (lysophosphatidic acid or LPA). The next three steps are localized to the endoplasmic reticulum membrane. The enzyme 1-acyl-sn-glycerol-3-phosphate acyltransferase converts LPA into phosphatidic acid (1,2-diacyl-sn-glycerol 3-phosphate) by esterifying an acyl-group to the sn-2 position of the glycerol backbone. Next, magnesium-dependent phosphatidate phosphatase catalyzes the conversion of phosphatidic acid into diacylglycerol. Last, the enzyme diacylglycerol O-acyltransferase synthesizes triacylglycerol from diacylglycerol and a fatty acyl-CoA.

Steps
1. NADH + Dihydroxyacetone phosphate + Hydrogen Ion => NAD + Glycerol 3-phosphate; catalysed by Glycerol-3-phosphate dehydrogenase [NAD(+)], cytoplasmic (Gpd1l)
2. Palmityl-CoA + Glycerol 3-phosphate => Coenzyme A + LPA(16:0/0:0); catalysed by Glycerol-3-phosphate acyltransferase 2, mitochondrial (Gpat2)
3. Transport: LPA(16:0/0:0) [Mitochondrial Outer Membrane] => LPA(16:0/0:0) [Endoplasmic Reticulum Membrane]
4. Osbondoyl-CoA + LPA(16:0/0:0) => Coenzyme A + PA(16:0/22:5(4Z,7Z,10Z,13Z,16Z)); catalysed by 1-acylglycerol-3-phosphate O-acyltransferase 1
5. Water + PA(16:0/22:5(4Z,7Z,10Z,13Z,16Z)) => DG(16:0/22:5(4Z,7Z,10Z,13Z,16Z)/0:0) + Phosphate; catalysed by Lipin 2
6. Nervonoyl-CoA + DG(16:0/22:5(4Z,7Z,10Z,13Z,16Z)/0:0) => Coenzyme A + TG(16:0/22:5(4Z,7Z,10Z,13Z,16Z)/24:1(15Z)); catalysed by Diacylglycerol O-acyltransferase (Dgat1)

Linked pathways
Glycolysis via Dihydroxyacetone phosphate

Proteins
Glycerol-3-phosphate dehydrogenase [NAD(+)] (Gpd1l, D3ZAP9); Glycerol-3-phosphate acyltransferase 2, mitochondrial (Gpat2, D3ZI76); 1-acylglycerol-3-phosphate O-acyltransferase 1; Lipin 2; Diacylglycerol O-acyltransferase 1 (Dgat1, Q9ERM3)

Metabolites
Coenzyme A; DG(16:0/22:5(4Z,7Z,10Z,13Z,16Z)/0:0); Dihydroxyacetone phosphate; Glycerol 3-phosphate; Hydrogen Ion; LPA(16:0/0:0); NAD; NADH; Nervonoyl-CoA; Osbondoyl-CoA; PA(16:0/22:5(4Z,7Z,10Z,13Z,16Z)); Palmityl-CoA; Phosphate; TG(16:0/22:5(4Z,7Z,10Z,13Z,16Z)/24:1(15Z)); Water

Pathway: De Novo Triacylglycerol Biosynthesis TG(16:0/22:5(4Z,7Z,10Z,13Z,16Z)/24:1(15Z)) (SMP0089474, PW090494)